One subsystem of Shewanella_baltica_S30_bc25__testmultiplegenomes_RAST_fbamodel_SEED_model (TheMEMOLab/SalmonMicrobialGenomeAtlas_SMGA), a genome-scale metabolic model of Shewanella baltica: 7 reactions and 4 genes.
The model file names no subsystems; reactions are grouped by the subsystem or pathway that their identifiers have in BiGG, VMH, KEGG or MetaCyc, so a group may be only a fragment of its pathway.

1. ATP:4-amino-5-hydroxymethyl-2-methylpyrimidine 5-phosphotransferase, EC 2.7.1.49
   ATP + Toxopyrimidine => ADP + H+ + 4-Amino-5-phosphomethyl-2-methylpyrimidine  (cytosol_0)
   Genes: Shewanella_baltica_S30_bc25__testmultiplegenomes.RAST.CDS.2360

2. ATP:4-amino-2-methyl-5-phosphomethylpyrimidine phosphotransferase, EC 2.7.4.7
   ATP + H+ + 4-Amino-5-phosphomethyl-2-methylpyrimidine => ADP + 4-Amino-2-methyl-5-diphosphomethylpyrimidine  (cytosol_0)
   Genes: Shewanella_baltica_S30_bc25__testmultiplegenomes.RAST.CDS.2360

3. 2 methyl 4 amino 5 hydroxymethylpyrimidine diphosphate 4 methyl 5 2 phosphoethyl thiazole 2 methyl 4 aminopyridine 5 methenyltransferase, EC 2.5.1.3
   4-Methyl-5--2-phosphoethyl-thiazole + 4-Amino-2-methyl-5-diphosphomethylpyrimidine => PPi + Thiamine phosphate  (cytosol_0)
   Genes: Shewanella_baltica_S30_bc25__testmultiplegenomes.RAST.CDS.2360

4. ATP:thiamin-phosphate phosphotransferase, EC 2.7.4.16
   ATP + H+ + Thiamine phosphate => ADP + TPP  (cytosol_0)
   Genes: Shewanella_baltica_S30_bc25__testmultiplegenomes.RAST.CDS.1170

5. thiamine phosphate diphosphorylase, EC 2.5.1.3
   2 H+ + 4-Amino-2-methyl-5-diphosphomethylpyrimidine + 2-(2-Carboxy-4-methylthiazol-5-yl)ethyl phosphate => CO2 + PPi + Thiamine phosphate  (cytosol_0)
   Genes: Shewanella_baltica_S30_bc25__testmultiplegenomes.RAST.CDS.2360

6. thiC gene name, EC 4.1.99.17
   S-Adenosyl-L-methionine + AIR <=> Formate + L-Methionine + H+ + CO + 4-Amino-5-phosphomethyl-2-methylpyrimidine + 5'-Deoxyadenosine  (cytosol_0)
   Genes: Shewanella_baltica_S30_bc25__testmultiplegenomes.RAST.CDS.2361

7. 1-Deoxy-D-xylulose-5-phosphate pyruvate-lyase (carboxylating), EC 2.2.1.7
   Pyruvate + H+ + Glyceraldehyde3-phosphate => CO2 + 1-deoxy-D-xylulose5-phosphate  (cytosol_0)
   Genes: Shewanella_baltica_S30_bc25__testmultiplegenomes.RAST.CDS.1319

Subsystem: Thiamine metabolism